Methylglyoxal Metabolism in Eubacterium siraeum DSM 15702
Subsystem of EMBL GEMs Eubacterium siraeum DSM 15702, a genome-scale metabolic model of Eubacterium siraeum DSM 15702. It holds 5 reactions and 6 genes.
The model file names no subsystems; reactions are grouped by the subsystem or pathway that their identifiers have in BiGG, VMH, KEGG or MetaCyc, so a group may be only a fragment of its pathway.

1. Hydroxyacylglutathione hydrolase, EC 3.1.2.6
   H2O + (R)-S-Lactoylglutathione => Reduced glutathione + H+ + D-Lactate  (cytosol)
   Genes: WP_005353230.1

2. Methylglyoxal synthase, EC 4.2.3.3
   Dihydroxyacetone phosphate => Methylglyoxal + Phosphate  (cytosol)
   Genes: WP_005353321.1 or WP_005356276.1 (can also be spontaneous)

3. Aldose reductase (methylglyoxal), EC 1.1.1.-
   H+ + Methylglyoxal + Nicotinamide adenine dinucleotide phosphate - reduced => Acetol + Nicotinamide adenine dinucleotide phosphate  (cytosol)
   Genes: WP_005355878.1

4. D-Lactaldehyde:NAD+ 1-oxidoreductase, EC 1.1.1.79
   H+ + Methylglyoxal + Nicotinamide adenine dinucleotide - reduced => D-Lactaldehyde + Nicotinamide adenine dinucleotide  (cytosol)
   Genes: WP_026347361.1

5. Lacaldehyde reductase (R-propane-1,2-diol forming), EC 1.1.1.77
   H+ + D-Lactaldehyde + Nicotinamide adenine dinucleotide - reduced <=> (R)-Propane-1,2-diol + Nicotinamide adenine dinucleotide  (cytosol)
   Genes: WP_005355424.1

Genes: WP_005355878.1, WP_005353230.1, WP_026347361.1, WP_005355424.1, WP_005353321.1, WP_005356276.1